Purine synthesis in Staphylococcus aureus subsp aureus CIG1176
Subsystem of AGORA2 Staphylococcus aureus subsp aureus CIG1176, a genome-scale metabolic model of Staphylococcus aureus subsp aureus CIG1176, version 2.01. It holds 11 reactions and 11 genes.

1. adenylsuccinate lyase, EC 4.3.2.2
   N6-(1,2-Dicarboxyethyl)-AMP <-> AMP + Fumarate  (cytosol)
   Genes: DH40_RS18540

2. adenylosuccinate lyase, EC 4.3.2.2
   (S)-2-[5-Amino-1-(5-phospho-D-ribosyl)imidazole-4-carboxamido]succinate <-> 5-Amino-1-(5-Phospho-D-ribosyl)imidazole-4-carboxamide + Fumarate  (cytosol)
   Genes: DH40_RS18540

3. Phosphoribosylaminoimidazolecarboxamide Formyltransferase, EC 2.1.2.3
   10-Formyltetrahydrofolate + 5-Amino-1-(5-Phospho-D-ribosyl)imidazole-4-carboxamide <-> 5-Formamido-1-(5-phospho-D-ribosyl)imidazole-4-carboxamide + 5,6,7,8-Tetrahydrofolate  (cytosol)
   Genes: 931445.3.1644_12.peg

4. IMP Cyclohydrolase, EC 2.1.2.3, 3.5.4.10
   Water + IMP <-> 5-Formamido-1-(5-phospho-D-ribosyl)imidazole-4-carboxamide  (cytosol)
   Genes: 931445.3.1644_12.peg

5. Glutamine Phosphoribosyldiphosphate Amidotransferase, EC 2.4.2.14
   L-glutamine + Water + 5-Phospho-alpha-D-ribose 1-diphosphate -> L-glutamate + Diphosphate + 5-Phospho-beta-D-ribosylamine  (cytosol)
   Genes: 931445.3.1641.peg

6. phosphoribosylglycinamide synthetase, EC 6.3.4.13
   ATP + Glycine + 5-Phospho-beta-D-ribosylamine -> ADP + N1-(5-Phospho-D-ribosyl)glycinamide + proton + hydrogenphosphate  (cytosol)
   Genes: 931445.3.1645.peg

7. phosphoribosylglycinamide formyltransferase, irreversible, EC 2.1.2.2
   10-Formyltetrahydrofolate + N1-(5-Phospho-D-ribosyl)glycinamide -> N2-Formyl-N1-(5-phospho-D-ribosyl)glycinamide + proton + 5,6,7,8-Tetrahydrofolate  (cytosol)
   Genes: 931445.3.1643_3.peg

8. Phosphoribosylformylglycinamidine Synthase, EC 6.3.5.3
   ATP + N2-Formyl-N1-(5-phospho-D-ribosyl)glycinamide + L-glutamine + Water -> ADP + 2-(Formamido)-N1-(5-phospho-D-ribosyl)acetamidine + L-glutamate + proton + hydrogenphosphate  (cytosol)
   Genes: 931445.3.1638_7.peg or 931445.3.1639_6.peg or 931445.3.1640_5.peg

9. phosphoribosylaminoimidazole synthase, EC 6.3.3.1
   ATP + 2-(Formamido)-N1-(5-phospho-D-ribosyl)acetamidine -> ADP + 5-amino-1-(5-phospho-D-ribosyl)imidazole + 2 proton + hydrogenphosphate  (cytosol)
   Genes: 931445.3.1642_8.peg

10. Phosphoribosylaminoimidazole carboxylase, EC 4.1.1.21
   5-amino-1-(5-phospho-D-ribosyl)imidazole + ATP + Bicarbonate -> 5-amino-1-(5-phospho-D-ribosyl)imidazole-4-carboxylate + ADP + proton + hydrogenphosphate  (cytosol)
   Genes: 931445.3.1636_15.peg

11. phosphoribosylaminoimidazolesuccinocarboxamide synthase, EC 6.3.2.6
   5-amino-1-(5-phospho-D-ribosyl)imidazole-4-carboxylate + L-aspartate + ATP -> (S)-2-[5-Amino-1-(5-phospho-D-ribosyl)imidazole-4-carboxamido]succinate + ADP + proton + hydrogenphosphate  (cytosol)
   Genes: 931445.3.1637_10.peg